Polyprenyl Metabolism in an organism or community that the file does not name
Subsystem of SRR9222396.asm1 (Gibbons-Lab/2021_microbiome_course_data), a genome-scale metabolic model of an organism or community that the file does not name. It holds 6 reactions and 3 genes.
The model file names no subsystems; reactions are grouped by the subsystem or pathway that their identifiers have in BiGG, VMH, KEGG or MetaCyc, so a group may be only a fragment of its pathway.

1. HMEDS
   2-C-methyl-D-erythritol 2,4-cyclodiphosphate + 2 Reduced ferredoxin -> 2 Oxidized ferredoxin + H2O + Hmbpp c  (cytosol)
   Genes: k141_251_8

2. HMEDR
   2 H+ + Hmbpp c + NADH -> H2O + Isopentenyl diphosphate + NAD+  (cytosol)
   Genes: k141_250_10

3. Decaprenyl synthase, EC 2.5.1.91
   Farnesyl diphosphate + 7 Isopentenyl diphosphate -> All trans Decaprenyl diphosphate + 7 Diphosphate  (cytosol)
   Genes: k141_251_12

4. Undecaprenyl-diphosphate synthase
   All trans Decaprenyl diphosphate + Isopentenyl diphosphate + H+ -> Diphosphate + Undecaprenyl diphosphate  (cytosol)
   Genes: k141_251_12

5. IPDPUDCT
   Geranylgeranyl diphosphate + 7 Isopentenyl diphosphate + H+ -> 7 Diphosphate + Undecaprenyl diphosphate  (cytosol)
   Genes: k141_251_12

6. 2C-methyl-D-erythritol 2,4 cyclodiphosphate dehydratase
   2-C-methyl-D-erythritol 2,4-cyclodiphosphate + H+ -> 1-hydroxy-2-methyl-2-(E)-butenyl 4-diphosphate + H2O  (cytosol)
   Genes: k141_251_8

Genes: k141_251_12, k141_250_10, k141_251_8